draft (petemeng/metagenomics-best-practices): Fatty acid activation
Organism: an organism or community that the file does not name
3 reactions and 1 gene.
The model file names no subsystems; reactions are grouped by the subsystem or pathway that their identifiers have in BiGG, VMH, KEGG or MetaCyc, so a group may be only a fragment of its pathway.

- ATP + CoA + Hexadecanoate (n-C16:0) => AMP + Palmitoyl-CoA (n-C16:0CoA) + Diphosphate in the cytosol. Fatty acid  CoA ligase  hexadecanoate (EC 6.2.1.3), encoded by SGB_016__k141_28921_79.
- ATP + CoA + Hexadecenoate (n-C16:1) => AMP + Hexadecenoyl-CoA (n-C16:1CoA) + Diphosphate in the cytosol. Fatty acid  CoA ligase  hexadecenoate, encoded by SGB_016__k141_28921_79.
- ATP + CoA + Octadecenoate (n-C18:1) => AMP + Octadecenoyl-CoA (n-C18:1CoA) + Diphosphate in the cytosol. Fatty acid  CoA ligase  octadecenoate, encoded by SGB_016__k141_28921_79.